A KEGG organism pathway
Organism: Halanaeroarchaeum sp. HSR-CO (Prokaryotes > Archaea > Methanobacteriota > Halanaeroarchaeum) (part 2 of 2)
Projected from a reference pathway through KEGG orthologs, so not all of it need apply to this organism.

Further reactions:
5-Amino-6-(1-D-ribitylamino)uracil + L-3,4-Dihydroxybutan-2-one 4-phosphate <=> 6,7-Dimethyl-8-(D-ribityl)lumazine. 5-Amino-6-(1-D-ribitylamino)uracil + L-3,4-Dihydroxybutan-2-one 4-phosphate <=> 6,7-Dimethyl-8-(D-ribityl)lumazine + 2 H2O + Orthophosphate (R04457, EC 2.5.1.78). Catalysed by 6,7-dimethyl-8-ribityllumazine synthase: ribH (HSRCO_1312).
6,7-Dimethyl-8-(D-ribityl)lumazine <=> Riboflavin. 2 6,7-Dimethyl-8-(D-ribityl)lumazine <=> Riboflavin + 5-Amino-6-(1-D-ribitylamino)uracil (R00066, EC 2.5.1.9). Catalysed by riboflavin synthase: ribC (HSRCO_0621).
FMN <=> FAD. ATP + FMN <=> Diphosphate + FAD (R00161, EC 2.7.7.2). Catalysed by FAD synthetase: tagD (HSRCO_1406).
4-Hydroxy-3-polyprenylbenzoate <=> 2-Polyprenylphenol. 2-Polyprenylphenol + CO2 <=> 4-Hydroxy-3-polyprenylbenzoate (R04985, EC 4.1.1.98). Catalysed by flavin prenyltransferase: ubiX.
D-Mannose 6-phosphate <=> D-Mannose 1-phosphate (R01818, EC 5.4.2.8). Catalysed by phosphomannomutase / phosphoglucomutase: manB (HSRCO_0204).
D-Mannose 1-phosphate <=> GDP-mannose. GTP + D-Mannose 1-phosphate <=> Diphosphate + GDP-mannose (R00885, EC 2.7.7.13). Catalysed by mannose-1-phosphate guanylyltransferase: manC (HSRCO_0230).
Indoleglycerol phosphate <=> Indole. Indoleglycerol phosphate <=> Indole + D-Glyceraldehyde 3-phosphate (R02340, EC 4.2.1.20). Catalysed by tryptophan synthase alpha chain: trpA; tryptophan synthase beta chain: trpB, trpB2.
L-Methionine <=> S-Adenosyl-L-methionine. Orthophosphate + Diphosphate + S-Adenosyl-L-methionine <=> ATP + L-Methionine + H2O (R00177, EC 2.5.1.6). Catalysed by S-adenosylmethionine synthetase: metK (HSRCO_2118).
Fe-coproporphyrin III <=> Heme. Fe-coproporphyrin III + 2 S-Adenosyl-L-methionine <=> Heme + 2 CO2 + 2 5'-Deoxyadenosine + 2 L-Methionine (R12002, EC 1.3.98.6). Catalysed by AdoMet-dependent heme synthase: HSRCO_0239, HSRCO_1673.
Fe-coproporphyrin III <=> Heme. Fe-coproporphyrin III + 2 Hydrogen peroxide <=> Heme + 2 CO2 + 4 H2O (R11522, EC 1.3.98.5). Catalysed by hydrogen peroxide-dependent heme synthase: ywfI (HSRCO_2607).
L-Arogenate <=> L-Phenylalanine. L-Arogenate <=> L-Phenylalanine + H2O + CO2 (R00691, EC 4.2.1.51). Catalysed by prephenate dehydratase: pheA2.
trans,trans-Farnesyl diphosphate <=> di-trans,poly-cis-Undecaprenyl diphosphate. trans,trans-Farnesyl diphosphate + 8 Isopentenyl diphosphate <=> di-trans,poly-cis-Undecaprenyl diphosphate + 8 Diphosphate (R06447, EC 2.5.1.31). Catalysed by undecaprenyl diphosphate synthase: uppS2 (HSRCO_2461).
Acetyl-CoA <=> Malonyl-CoA. ATP + Acetyl-CoA + HCO3- <=> ADP + Orthophosphate + Malonyl-CoA (R00742, EC 6.4.1.2). Catalysed by acetyl-CoA/propionyl-CoA/long-chain acyl-CoA carboxylase, biotin carboxylase, biotin carboxyl carrier protein: HSRCO_2262; acetyl-CoA/propionyl-CoA carboxylase carboxyl transferase subunit: HSRCO_2264; acetyl-CoA/propionyl-CoA carboxylase, PccX subunit: HSRCO_2263.
Acetate <=> Acetyl-CoA. ATP + Acetate + CoA <=> AMP + Diphosphate + Acetyl-CoA (R00235, EC 6.2.1.1). Catalysed by acetyl-CoA synthetase: acs (HSRCO_0609), acs2 (HSRCO_1106), acs3 (HSRCO_1349).
Propanoyl-CoA + Acetyl-CoA <=> 2-Methylacetoacetyl-CoA. Propanoyl-CoA + Acetyl-CoA <=> CoA + 2-Methylacetoacetyl-CoA (R00927, EC 2.3.1.16). Catalysed by acetyl-CoA acyltransferase: paaJ3, paaJ4.
Malonyl-CoA <=> Dodecanoyl-[acyl-carrier protein]. Malonyl-CoA + Acetyl-CoA <=> Dodecanoyl-[acyl-carrier protein] (R11671). Catalysed by 3-oxoacyl-[acyl-carrier protein] reductase: fabG2 (HSRCO_0039), fabG3 (HSRCO_0062), fabG8 (HSRCO_1463), fabG13 (HSRCO_2768).
L-Aspartate <=> Oxaloacetate. L-Aspartate + 2-Oxoglutarate <=> Oxaloacetate + L-Glutamate (R00355, EC 2.6.1.1). Catalysed by aspartate aminotransferase: HSRCO_0893, HSRCO_1118, HSRCO_1311.
Oxaloacetate <=> Phosphoenolpyruvate. ATP + Oxaloacetate <=> ADP + Phosphoenolpyruvate + CO2 (R00341, EC 4.1.1.49). Catalysed by phosphoenolpyruvate carboxykinase (ATP): pckA (HSRCO_2123).
Glycerone phosphate <=> sn-Glycerol 1-phosphate. sn-Glycerol 1-phosphate + NAD+ <=> Glycerone phosphate + NADH + H+ (R05679, EC 1.1.1.261). Catalysed by glycerol-1-phosphate dehydrogenase [NAD(P)+]: gldA2 (HSRCO_1053).
sn-Glycerol 1-phosphate <=> 3-(O-Geranylgeranyl)-sn-glycerol 1-phosphate. Geranylgeranyl diphosphate + sn-Glycerol 1-phosphate <=> Diphosphate + 3-(O-Geranylgeranyl)-sn-glycerol 1-phosphate (R04158, EC 2.5.1.41). Catalysed by phosphoglycerol geranylgeranyltransferase: pcrB (HSRCO_0925).
3-(O-Geranylgeranyl)-sn-glycerol 1-phosphate <=> 2,3-Bis-(O-geranylgeranyl)-sn-glycerol 1-phosphate. Geranylgeranyl diphosphate + 3-(O-Geranylgeranyl)-sn-glycerol 1-phosphate <=> Diphosphate + 2,3-Bis-(O-geranylgeranyl)-sn-glycerol 1-phosphate (R04520, EC 2.5.1.42). Catalysed by geranylgeranylglycerol-phosphate geranylgeranyltransferase: ubiA2 (HSRCO_1295).
2,3-Bis-(O-geranylgeranyl)-sn-glycerol 1-phosphate <=> CDP-2,3-bis-(O-geranylgeranyl)-sn-glycerol. CTP + 2,3-Bis-(O-geranylgeranyl)-sn-glycerol 1-phosphate <=> Diphosphate + CDP-2,3-bis-(O-geranylgeranyl)-sn-glycerol (R08966, EC 2.7.7.67). Catalysed by CDP-2,3-bis-(O-geranylgeranyl)-sn-glycerol synthase: cdsA (HSRCO_0358).
CDP-2,3-bis-(O-geranylgeranyl)-sn-glycerol <=> 2,3-Bis-(O-geranylgeranyl)-sn-glycero-1-phospho-L-serine. CDP-2,3-bis-(O-geranylgeranyl)-sn-glycerol + L-Serine <=> CMP + 2,3-Bis-(O-geranylgeranyl)-sn-glycero-1-phospho-L-serine (R10255, EC 2.7.8.38). Catalysed by archaetidylserine synthase: pssA (HSRCO_1412).
Glycerone phosphate <=> sn-Glycerol 1-phosphate. sn-Glycerol 1-phosphate + NADP+ <=> Glycerone phosphate + NADPH + H+ (R05680, EC 1.1.1.261). Catalysed by glycerol-1-phosphate dehydrogenase [NAD(P)+]: gldA2.
Pyruvate <=> Phosphoenolpyruvate. ATP + Pyruvate + H2O <=> AMP + Phosphoenolpyruvate + Orthophosphate (R00199, EC 2.7.9.2). Catalysed by pyruvate, water dikinase: ppsA (HSRCO_0992).
Pyruvate <=> Phosphoenolpyruvate. ATP + Pyruvate <=> ADP + Phosphoenolpyruvate (R00200, EC 2.7.1.40). Catalysed by pyruvate kinase: pykF (HSRCO_0986).
Pyruvate <=> Acetyl-CoA. Pyruvate + CoA + NAD+ <=> Acetyl-CoA + CO2 + NADH + H+ (R00209, EC 1.2.1.104). Catalysed by pyruvate dehydrogenase E1 component subunit alpha: acoA3 (HSRCO_2574), acoA4 (HSRCO_2688); pyruvate dehydrogenase E1 component subunit beta: acoB3 (HSRCO_2689); dihydrolipoyl dehydrogenase: lpd3; pyruvate dehydrogenase E2 component (dihydrolipoyllysine-residue acetyltransferase): aceF2 (HSRCO_0806), aceF3 (HSRCO_2690).
Pyruvate <=> Acetyl-CoA. 2 Reduced ferredoxin + Acetyl-CoA + CO2 + 2 H+ <=> 2 Oxidized ferredoxin + Pyruvate + CoA (R01196, EC 1.2.7.1, 1.2.7.11). Catalysed by pyruvate ferredoxin oxidoreductase alpha subunit: porA3 (HSRCO_0828), porA5 (HSRCO_1975); pyruvate ferredoxin oxidoreductase beta subunit: porB2 (HSRCO_0564), porB3 (HSRCO_0827), porB5 (HSRCO_1974); pyruvate ferredoxin oxidoreductase delta subunit: porD (HSRCO_0561), porD2 (HSRCO_0829); pyruvate ferredoxin oxidoreductase gamma subunit: porG2 (HSRCO_0830); 2-oxoglutarate/2-oxoacid ferredoxin oxidoreductase subunit alpha: porA (HSRCO_0438), porA4 (HSRCO_1097); 2-oxoglutarate/2-oxoacid ferredoxin oxidoreductase subunit beta: porB (HSRCO_0439), porB4 (HSRCO_1096); 2-oxoisovalerate/pyruvate ferredoxin oxidoreductase gamma subunit: porG (HSRCO_0562).
4-Coumarate <=> 4-Hydroxystyrene. 4-Coumarate <=> 4-Hydroxystyrene + CO2 (R02952, EC 4.1.1.102). Catalysed by flavin prenyltransferase: ubiX.
Sinapyl alcohol <=> Syringyl lignin (R03919, EC 1.11.1.21). Catalysed by catalase-peroxidase: katG (HSRCO_0308).
L-Tyrosine <=> 3-(4-Hydroxyphenyl)pyruvate. L-Tyrosine + 2-Oxoglutarate <=> 3-(4-Hydroxyphenyl)pyruvate + L-Glutamate (R00734, EC 2.6.1.1, 2.6.1.9). Catalysed by aspartate aminotransferase: HSRCO_0893, HSRCO_1118, HSRCO_1311; histidinol-phosphate aminotransferase: hisC2.
L-Tyrosine <=> Tyramine. L-Tyrosine <=> Tyramine + CO2 (R00736, EC 4.1.1.25). Catalysed by tyrosine decarboxylase / aspartate 1-decarboxylase: mfnA.
Coniferyl alcohol <=> Guaiacyl lignin (R02596, EC 1.11.1.21). Catalysed by catalase-peroxidase: katG.
4-Coumaryl alcohol <=> p-Hydroxyphenyl lignin (R04007, EC 1.11.1.21). Catalysed by catalase-peroxidase: katG.
2-Oxoglutarate <=> Succinyl-CoA. 2 Reduced ferredoxin + Succinyl-CoA + CO2 + 2 H+ <=> 2 Oxidized ferredoxin + 2-Oxoglutarate + CoA (R01197, EC 1.2.7.11, 1.2.7.3). Catalysed by 2-oxoglutarate/2-oxoacid ferredoxin oxidoreductase subunit alpha: porA, porA4; 2-oxoglutarate/2-oxoacid ferredoxin oxidoreductase subunit beta: porB, porB4; 2-oxoglutarate ferredoxin oxidoreductase subunit delta: HSRCO_0437.
2-Oxoglutarate <=> Succinyl-CoA. 2-Oxoglutarate + CoA + NAD+ <=> Succinyl-CoA + CO2 + NADH + H+ (R08549, EC 1.2.1.105). Catalysed by dihydrolipoyl dehydrogenase: lpd3.
L-Glutamate <=> L-Glutamyl 5-phosphate. ATP + L-Glutamate <=> ADP + L-Glutamyl 5-phosphate (R00239, EC 2.7.2.11). Catalysed by glutamate 5-kinase: proB (HSRCO_2158).
L-Glutamate + L-Aspartate 4-semialdehyde <=> 2-Oxoglutarate + L-2,4-Diaminobutanoate (R06977, EC 2.6.1.76). Catalysed by diaminobutyrate-2-oxoglutarate transaminase: gabT (HSRCO_2007).
Uroporphyrinogen I <=> Coproporphyrinogen I. Uroporphyrinogen I <=> Coproporphyrinogen I + 4 CO2 (R04972, EC 4.1.1.37). Catalysed by uroporphyrinogen decarboxylase: hemE.
Coproporphyrinogen III <=> Coproporphyrin III. Coproporphyrinogen III + 3 Oxygen <=> Coproporphyrin III + 3 Hydrogen peroxide (R04178, EC 1.3.3.15). Catalysed by protoporphyrinogen/coproporphyrinogen III oxidase: hemY, hemY3.
Heme <=> Heme O. Heme + H2O + trans,trans-Farnesyl diphosphate <=> Heme O + Diphosphate (R07411, EC 2.5.1.141). Catalysed by heme o synthase: cyoE (HSRCO_1959).
Heme O <=> Heme A. Heme O + H2O + 2 Acceptor <=> Heme A + 2 Reduced acceptor (R07412, EC 1.17.99.9). Catalysed by heme a synthase: ctaA (HSRCO_0534).
3-Phospho-D-glycerate <=> 3-Phospho-D-glyceroyl phosphate. ATP + 3-Phospho-D-glycerate <=> ADP + 3-Phospho-D-glyceroyl phosphate (R01512, EC 2.7.2.3). Catalysed by phosphoglycerate kinase: pgk (HSRCO_2058).
3-Phospho-D-glycerate <=> 3-Phosphonooxypyruvate. 3-Phospho-D-glycerate + NAD+ <=> 3-Phosphonooxypyruvate + NADH + H+ (R01513, EC 1.1.1.95). Catalysed by D-3-phosphoglycerate dehydrogenase / 2-oxoglutarate reductase: serA (HSRCO_0029), serA4 (HSRCO_1802), serA6 (HSRCO_2866).
L-Serine <=> Pyruvate. L-Serine <=> Pyruvate + Ammonia (R00220, EC 4.3.1.19). Catalysed by threonine dehydratase: ilvA (HSRCO_0371).
L-Serine <=> O-Phospho-L-serine. O-Phospho-L-serine + H2O <=> L-Serine + Orthophosphate (R00582, EC 3.1.3.3). Catalysed by phosphoserine phosphatase: serB (HSRCO_2867).
L-Cystathionine <=> L-Cysteine. L-Cystathionine + H2O <=> L-Cysteine + Ammonia + 2-Oxobutanoate (R01001, EC 4.4.1.1). Catalysed by cystathionine gamma-lyase: metC (HSRCO_0863).
2-(2'-Methylthio)ethylmalic acid <=> 3-(2'-Methylthio)ethylmalic acid (R08620, EC 4.2.1.170). Catalysed by 3-isopropylmalate/(R)-2-methylmalate dehydratase large subunit: leuC.
2-Oxo-5-methylthiopentanoic acid <=> Homomethionine. 2-Oxo-5-methylthiopentanoic acid + L-Amino acid <=> Homomethionine + 2-Oxo acid (R08622, EC 2.6.1.-). Catalysed by branched-chain amino acid aminotransferase: ilvE.
L-Homocysteine <=> L-Methionine. 5-Methyltetrahydropteroyltri-L-glutamate + L-Homocysteine <=> Tetrahydropteroyltri-L-glutamate + L-Methionine (R04405, EC 2.1.1.14). Catalysed by 5-methyltetrahydropteroyltriglutamate--homocysteine methyltransferase: metE (HSRCO_2011), metE2 (HSRCO_2012).
D-Glycerate <=> 2-Phospho-D-glycerate. D-Glycerate + ATP <=> 2-Phospho-D-glycerate + ADP (R08572, EC 2.7.1.165). Catalysed by glycerate 2-kinase: gckA (HSRCO_1015).
2-Phospho-D-glycerate <=> Phosphoenolpyruvate. 2-Phospho-D-glycerate <=> Phosphoenolpyruvate + H2O (R00658, EC 4.2.1.11). Catalysed by enolase 1/2/3: eno (HSRCO_1989).
2-Phospho-D-glycerate <=> 3-Phospho-D-glycerate (R01518, EC 5.4.2.12). Catalysed by 2,3-bisphosphoglycerate-independent phosphoglycerate mutase: gpmI (HSRCO_2551).
Ammonia <=> Carbamoyl phosphate. ATP + Ammonia + HCO3- <=> ADP + Carbamoyl phosphate + H2O (R00150, EC 2.7.2.2). Catalysed by carbamate kinase: arcC (HSRCO_1177).
Ammonia <=> L-Glutamine. L-Glutamine + H2O <=> L-Glutamate + Ammonia (R00256, EC 3.5.1.2, 6.3.5.5). Catalysed by carbamoyl-phosphate synthase large subunit: carB, carB2; carbamoyl-phosphate synthase small subunit: carA; phosphoribosylformylglycinamidine synthase subunit PurQ / glutaminase: purL2 (HSRCO_2587).
L-Proline <=> (S)-1-Pyrroline-5-carboxylate. L-Proline + NAD+ <=> (S)-1-Pyrroline-5-carboxylate + NADH + H+ (R01248, EC 1.5.1.2). Catalysed by pyrroline-5-carboxylate reductase: proC3 (HSRCO_2157).
L-Proline <=> (S)-1-Pyrroline-5-carboxylate. L-Proline + NADP+ <=> (S)-1-Pyrroline-5-carboxylate + NADPH + H+ (R01251, EC 1.5.1.2). Catalysed by pyrroline-5-carboxylate reductase: proC3.
L-Proline <=> (S)-1-Pyrroline-5-carboxylate. L-Proline + Quinone <=> (S)-1-Pyrroline-5-carboxylate + Hydroquinone (R01253, EC 1.5.5.2). Catalysed by proline dehydrogenase: putA2 (HSRCO_2417).
Links Glycerol and Glycerone. Glycerol + NAD+ <=> Glycerone + NADH + H+ (R01034, EC 1.1.1.6). Catalysed by glycerol dehydrogenase: gldA (HSRCO_0803).
Phosphatidylserine <=> Phosphatidylethanolamine. Phosphatidylserine <=> Phosphatidylethanolamine + CO2 (R02055, EC 4.1.1.65). Catalysed by phosphatidylserine decarboxylase: psd (HSRCO_2742).
ADP <=> ATP. ATP + NDP <=> ADP + Nucleoside triphosphate (R00331, EC 2.7.4.6). Catalysed by nucleoside-diphosphate kinase: ndk (HSRCO_2004).
L-Glutamate 5-semialdehyde <=> L-Glutamyl 5-phosphate. L-Glutamate 5-semialdehyde + Orthophosphate + NADP+ <=> L-Glutamyl 5-phosphate + NADPH + H+ (R03313, EC 1.2.1.41). Catalysed by glutamate-5-semialdehyde dehydrogenase: proA (HSRCO_2159).
sn-Glycerol 3-phosphate <=> Glycerone phosphate. sn-Glycerol 3-phosphate + FAD <=> Glycerone phosphate + FADH2 (R00848, EC 1.1.5.3). Catalysed by glycerol-3-phosphate dehydrogenase: glpA (HSRCO_1889); glycerol-3-phosphate dehydrogenase subunit B: glpB (HSRCO_1888); glycerol-3-phosphate dehydrogenase subunit C: glpC3 (HSRCO_1887).
D-Fructose 1,6-bisphosphate <=> Glycerone phosphate + D-Glyceraldehyde 3-phosphate (R01068, EC 4.1.2.13). Catalysed by fructose-bisphosphate aldolase, class I: HSRCO_1341; fructose-bisphosphate aldolase / 2-amino-3,7-dideoxy-D-threo-hept-6-ulosonate synthase: HSRCO_0970.
D-Glyceraldehyde 3-phosphate <=> Glycerone phosphate (R01015, EC 5.3.1.1). Catalysed by triosephosphate isomerase (TIM): tpiA (HSRCO_1793).
D-Glyceraldehyde 3-phosphate <=> 3-Phospho-D-glyceroyl phosphate. D-Glyceraldehyde 3-phosphate + Orthophosphate + NAD+ <=> 3-Phospho-D-glyceroyl phosphate + NADH + H+ (R01061, EC 1.2.1.59). Catalysed by glyceraldehyde-3-phosphate dehydrogenase (NAD(P)+) (phosphorylating): gapA (HSRCO_0654).
D-Glyceraldehyde 3-phosphate <=> 3-Phospho-D-glyceroyl phosphate. D-Glyceraldehyde 3-phosphate + Orthophosphate + NADP+ <=> 3-Phospho-D-glyceroyl phosphate + NADPH + H+ (R01063, EC 1.2.1.59). Catalysed by glyceraldehyde-3-phosphate dehydrogenase (NAD(P)+) (phosphorylating): gapA.
D-Ribose 5-phosphate <=> 5-Phospho-alpha-D-ribose 1-diphosphate. ATP + D-Ribose 5-phosphate <=> AMP + 5-Phospho-alpha-D-ribose 1-diphosphate (R01049, EC 2.7.6.1). Catalysed by ribose-phosphate pyrophosphokinase: prsA (HSRCO_0203).
D-Ribose 5-phosphate <=> D-Ribulose 5-phosphate (R01056, EC 5.3.1.6). Catalysed by ribose 5-phosphate isomerase A: rpiA (HSRCO_2744).
D-Fructose 6-phosphate <=> D-Fructose 1,6-bisphosphate. D-Fructose 1,6-bisphosphate + H2O <=> D-Fructose 6-phosphate + Orthophosphate (R00762, EC 3.1.3.11). Catalysed by fructose-1,6-bisphosphatase I: fbp (HSRCO_1342).
L-Aspartate 4-semialdehyde + 6-Deoxy-5-ketofructose 1-phosphate <=> 2-Amino-3,7-dideoxy-D-threo-hept-6-ulosonic acid. L-Aspartate 4-semialdehyde + 6-Deoxy-5-ketofructose 1-phosphate <=> 2-Amino-3,7-dideoxy-D-threo-hept-6-ulosonic acid + Hydroxypyruvaldehyde phosphate (R08568, EC 2.2.1.10). Catalysed by fructose-bisphosphate aldolase / 2-amino-3,7-dideoxy-D-threo-hept-6-ulosonate synthase: HSRCO_0970.
2-Amino-3,7-dideoxy-D-threo-hept-6-ulosonic acid <=> 3-Dehydroquinate. 2-Amino-3,7-dideoxy-D-threo-hept-6-ulosonic acid + H2O + NAD+ <=> 3-Dehydroquinate + Ammonia + NADH + H+ (R08569, EC 1.4.1.24). Catalysed by 3-dehydroquinate synthase II: HSRCO_0972.
2-Oxoadipate <=> Glutaryl-CoA. 2-Oxoadipate + CoA + NAD+ <=> Glutaryl-CoA + CO2 + NADH + H+ (R01933, EC 1.2.1.-). Catalysed by dihydrolipoyl dehydrogenase: lpd3.
Glutaryl-CoA <=> Crotonoyl-CoA. Glutaryl-CoA + Electron-transferring flavoprotein <=> Crotonoyl-CoA + Reduced electron-transferring flavoprotein + CO2 (R02488, EC 1.3.8.6). Catalysed by glutaryl-CoA dehydrogenase: caiA8 (HSRCO_2758).
Indole <=> L-Tryptophan. L-Serine + Indole <=> L-Tryptophan + H2O (R00674, EC 4.2.1.20). Catalysed by tryptophan synthase alpha chain: trpA; tryptophan synthase beta chain: trpB, trpB2.
L-Arginine <=> Urea + L-Ornithine. L-Arginine + H2O <=> L-Ornithine + Urea (R00551, EC 3.5.3.1). Catalysed by arginase: speB2 (HSRCO_1918).
L-Arginine <=> L-Citrulline. L-Arginine + H2O <=> L-Citrulline + Ammonia (R00552, EC 3.5.3.6). Catalysed by arginine deiminase: arcA (HSRCO_0673).
L-Arginine <=> Agmatine. L-Arginine <=> Agmatine + CO2 (R00566, EC 4.1.1.19). Catalysed by arginine decarboxylase: pdaD (HSRCO_0241).
Agmatine <=> Putrescine. Agmatine + H2O <=> Putrescine + Urea (R01157, EC 3.5.3.11). Catalysed by agmatinase: speB (HSRCO_1804), efp (HSRCO_2447).
Propanoyl-CoA <=> (S)-Methylmalonyl-CoA. ATP + Propanoyl-CoA + HCO3- <=> ADP + Orthophosphate + (S)-Methylmalonyl-CoA (R01859, EC 6.4.1.3). Catalysed by acetyl-CoA/propionyl-CoA/long-chain acyl-CoA carboxylase, biotin carboxylase, biotin carboxyl carrier protein: HSRCO_2262; acetyl-CoA/propionyl-CoA carboxylase carboxyl transferase subunit: HSRCO_2264; acetyl-CoA/propionyl-CoA carboxylase, PccX subunit: HSRCO_2263.
Prephenate <=> 3-(4-Hydroxyphenyl)pyruvate. Prephenate + NAD+ <=> 3-(4-Hydroxyphenyl)pyruvate + CO2 + NADH + H+ (R01728, EC 1.3.1.12). Catalysed by prephenate dehydrogenase: tyrA (HSRCO_2042).
Isocitrate <=> Oxalosuccinate. Isocitrate + NADP+ <=> Oxalosuccinate + NADPH + H+ (R01899, EC 1.1.1.42). Catalysed by isocitrate dehydrogenase: icd (HSRCO_2546).
Oxalosuccinate <=> 2-Oxoglutarate. Oxalosuccinate <=> 2-Oxoglutarate + CO2 (R00268, EC 1.1.1.42). Catalysed by isocitrate dehydrogenase: icd.
(S)-Malate <=> Fumarate. (S)-Malate <=> Fumarate + H2O (R01082, EC 4.2.1.2). Catalysed by fumarate hydratase, class II: fumC (HSRCO_1594).
D-Glucose 1-phosphate <=> alpha-D-Glucose 6-phosphate (R00959, EC 5.4.2.2). Catalysed by phosphomannomutase / phosphoglucomutase: manB.
alpha-D-Glucose 6-phosphate <=> beta-D-Glucose 6-phosphate (R02739, EC 5.3.1.9). Catalysed by glucose-6-phosphate isomerase: pgi (HSRCO_0250).
6-Phospho-D-gluconate <=> D-Ribulose 5-phosphate. 6-Phospho-D-gluconate + NADP+ <=> D-Ribulose 5-phosphate + CO2 + NADPH + H+ (R01528, EC 1.1.1.44). Catalysed by 6-phosphogluconate dehydrogenase: gnd (HSRCO_0445).
6-Phospho-D-gluconate <=> D-Ribulose 5-phosphate. 6-Phospho-D-gluconate + NAD+ <=> D-Ribulose 5-phosphate + CO2 + NADH + H+ (R10221, EC 1.1.1.343). Catalysed by 6-phosphogluconate dehydrogenase: gnd.
beta-D-Glucose 6-phosphate <=> D-Glucono-1,5-lactone 6-phosphate. beta-D-Glucose 6-phosphate + NAD+ <=> D-Glucono-1,5-lactone 6-phosphate + NADH + H+ (R10907, EC 1.1.1.388). Catalysed by NAD+ dependent glucose-6-phosphate dehydrogenase: wcaG (HSRCO_0778).
alpha-D-Glucose 6-phosphate <=> beta-D-Fructose 6-phosphate (R02740, EC 5.3.1.9). Catalysed by glucose-6-phosphate isomerase: pgi.
alpha-D-Glucose 6-phosphate <=> D-Fructose 6-phosphate (R13199, EC 5.3.1.9). Catalysed by glucose-6-phosphate isomerase: pgi.
D-Glucose 1-phosphate <=> D-Glucose 6-phosphate (R08639, EC 5.4.2.2). Catalysed by phosphomannomutase / phosphoglucomutase: manB.
D-Glucose <=> D-Glucono-1,5-lactone. D-Glucose + Quinone <=> D-Glucono-1,5-lactone + Hydroquinone (R00305, EC 1.1.5.9). Catalysed by glucose dehydrogenase: betA (HSRCO_1578).
D-Glucose 6-phosphate <=> D-Fructose 6-phosphate (R00771, EC 5.3.1.9). Catalysed by glucose-6-phosphate isomerase: pgi.
1D-myo-Inositol 3-phosphate <=> myo-Inositol. 1D-myo-Inositol 3-phosphate + H2O <=> myo-Inositol + Orthophosphate (R01187, EC 3.1.3.25). Catalysed by myo-inositol-1(or 4)-monophosphatase: suhB (HSRCO_2161).
L-Homoserine <=> O-Succinyl-L-homoserine. Succinyl-CoA + L-Homoserine <=> CoA + O-Succinyl-L-homoserine (R01777, EC 2.3.1.46). Catalysed by homoserine O-acetyltransferase/O-succinyltransferase: met2 (HSRCO_2868).
Succinate <=> Succinyl-CoA. ATP + Succinate + CoA <=> ADP + Orthophosphate + Succinyl-CoA (R00405, EC 6.2.1.5). Catalysed by succinyl-CoA synthetase alpha subunit: sucD (HSRCO_2267); succinyl-CoA synthetase beta subunit: sucC (HSRCO_2266).
Succinate <=> Fumarate. Quinone + Succinate <=> Hydroquinone + Fumarate (R02164, EC 1.3.5.1). Catalysed by succinate dehydrogenase flavoprotein subunit: sdhA (HSRCO_2131); succinate dehydrogenase iron-sulfur subunit: frdB (HSRCO_2132); succinate dehydrogenase cytochrome b subunit: sdhC (HSRCO_2134); succinate dehydrogenase membrane anchor subunit: sdhD (HSRCO_2133).
Succinate <=> Succinyl-CoA. Succinyl-CoA + Acetate <=> Acetyl-CoA + Succinate (R10343, EC 2.8.3.18). Catalysed by succinyl-CoA:acetate CoA-transferase: ach1 (HSRCO_0072), ach1-2 (HSRCO_2760).
L-Threonine <=> Glycine. L-Threonine <=> Glycine + Acetaldehyde (R00751, EC 4.1.2.48). Catalysed by threonine aldolase: csdA3 (HSRCO_2847).
L-Threonine <=> 2-Oxobutanoate. L-Threonine <=> 2-Oxobutanoate + Ammonia (R00996, EC 4.3.1.19). Catalysed by threonine dehydratase: ilvA.
Penicillin <=> 6-Aminopenicillanate. Penicillin + H2O <=> Carboxylate + 6-Aminopenicillanate (R02170, EC 3.5.1.11). Catalysed by penicillin G amidase: pvdQ (HSRCO_1249).
Fe-coproporphyrin III <=> Coproporphyrin III. Fe-coproporphyrin III + 2 H+ <=> Coproporphyrin III + Fe2+ (R11329, EC 4.99.1.9). Catalysed by protoporphyrin/coproporphyrin ferrochelatase: hemH.
AMP <=> ADP. ATP + AMP <=> 2 ADP (R00127, EC 2.7.4.3). Catalysed by adenylate kinase: adkA (HSRCO_2129), adk (HSRCO_2363); adenylate kinase: fap7 (HSRCO_1796).
IMP <=> 1-(5'-Phosphoribosyl)-5-formamido-4-imidazolecarboxamide. IMP + H2O <=> 1-(5'-Phosphoribosyl)-5-formamido-4-imidazolecarboxamide (R01127, EC 3.5.4.10). Catalysed by IMP cyclohydrolase: purO (HSRCO_0010).
IMP <=> Xanthosine 5'-phosphate. IMP + NAD+ + H2O <=> Xanthosine 5'-phosphate + NADH + H+ (R01130, EC 1.1.1.205). Catalysed by IMP dehydrogenase: guaB (HSRCO_0083), guaB2 (HSRCO_1771).
Xanthosine 5'-phosphate <=> Xanthosine. Xanthosine 5'-phosphate + H2O <=> Xanthosine + Orthophosphate (R02719, EC 3.1.3.5). Catalysed by 5'/3'-nucleotidase: surE (HSRCO_2040).
L-Asparagine <=> L-Aspartate. L-Asparagine + H2O <=> L-Aspartate + Ammonia (R00485, EC 3.5.1.1). Catalysed by L-asparaginase / beta-aspartyl-peptidase: iaaA2 (HSRCO_2545).
L-Asparagine <=> L-Aspartate. ATP + L-Aspartate + L-Glutamine + H2O <=> AMP + Diphosphate + L-Asparagine + L-Glutamate (R00578, EC 6.3.5.4). Catalysed by asparagine synthase (glutamine-hydrolysing): asnB (HSRCO_1660).
N-Acetylornithine <=> L-Ornithine. N-Acetylornithine + H2O <=> Acetate + L-Ornithine (R00669, EC 3.5.1.16). Catalysed by acetylornithine deacetylase: argE (HSRCO_0615).
(S)-Lactate <=> Pyruvate. (S)-Lactate + NAD+ <=> Pyruvate + NADH + H+ (R00703, EC 1.1.1.27). Catalysed by L-lactate dehydrogenase: mdh2 (HSRCO_0217).
Ethanol <=> Acetaldehyde. Ethanol + NAD+ <=> Acetaldehyde + NADH + H+ (R00754, EC 1.1.1.1). Catalysed by alcohol dehydrogenase: adhP (HSRCO_0454), adhP4 (HSRCO_2312).
5-Phosphoribosylamine <=> 5-Phospho-alpha-D-ribose 1-diphosphate. 5-Phosphoribosylamine + Diphosphate + L-Glutamate <=> L-Glutamine + 5-Phospho-alpha-D-ribose 1-diphosphate + H2O (R01072, EC 2.4.2.14). Catalysed by amidophosphoribosyltransferase: purF (HSRCO_2200).
L-Leucine <=> 4-Methyl-2-oxopentanoate. L-Leucine + 2-Oxoglutarate <=> 4-Methyl-2-oxopentanoate + L-Glutamate (R01090, EC 2.6.1.42). Catalysed by branched-chain amino acid aminotransferase: ilvE.
Butanoyl-CoA <=> Crotonoyl-CoA. Butanoyl-CoA + FAD <=> FADH2 + Crotonoyl-CoA (R01175, EC 1.3.8.7). Catalysed by acyl-CoA dehydrogenase: caiA (HSRCO_0070), caiA3 (HSRCO_0459).
(S)-3-Hydroxybutanoyl-CoA <=> Crotonoyl-CoA. (S)-3-Hydroxybutanoyl-CoA <=> Crotonoyl-CoA + H2O (R03026, EC 4.2.1.150). Catalysed by short-chain-enoyl-CoA hydratase: fadB3 (HSRCO_1076).
(S)-2-Methylbutanoyl-CoA <=> 2-Methylbut-2-enoyl-CoA. (S)-2-Methylbutanoyl-CoA + Acceptor <=> 2-Methylbut-2-enoyl-CoA + Reduced acceptor (R03172, EC 1.3.8.7). Catalysed by acyl-CoA dehydrogenase: caiA, caiA3.
5-Phosphoribosylamine <=> 5'-Phosphoribosylglycinamide. ATP + 5-Phosphoribosylamine + Glycine <=> ADP + Orthophosphate + 5'-Phosphoribosylglycinamide (R04144, EC 6.3.4.13). Catalysed by phosphoribosylamine---glycine ligase: purD (HSRCO_1633), purD2 (HSRCO_2124).
5'-Phosphoribosylglycinamide <=> 5'-Phosphoribosyl-N-formylglycinamide. 10-Formyltetrahydrofolate + 5'-Phosphoribosylglycinamide <=> Tetrahydrofolate + 5'-Phosphoribosyl-N-formylglycinamide (R04325, EC 2.1.2.2). Catalysed by phosphoribosylglycinamide/phosphoribosylaminoimidazolecarboxamide formyltransferase: purH (HSRCO_1060).
5'-Phosphoribosyl-N-formylglycinamide <=> 2-(Formamido)-N1-(5'-phosphoribosyl)acetamidine. ATP + 5'-Phosphoribosyl-N-formylglycinamide + L-Glutamine + H2O <=> ADP + Orthophosphate + 2-(Formamido)-N1-(5'-phosphoribosyl)acetamidine + L-Glutamate (R04463, EC 6.3.5.3). Catalysed by phosphoribosylformylglycinamidine synthase subunit PurS: purS (HSRCO_2586); phosphoribosylformylglycinamidine synthase subunit PurQ / glutaminase: purL2; phosphoribosylformylglycinamidine synthase subunit PurL: purL (HSRCO_1662).
2-(Formamido)-N1-(5'-phosphoribosyl)acetamidine <=> Aminoimidazole ribotide. ATP + 2-(Formamido)-N1-(5'-phosphoribosyl)acetamidine <=> ADP + Orthophosphate + Aminoimidazole ribotide (R04208, EC 6.3.3.1). Catalysed by phosphoribosylformylglycinamidine cyclo-ligase: purM (HSRCO_1896).
Aminoimidazole ribotide <=> 5-Carboxyamino-1-(5-phospho-D-ribosyl)imidazole. ATP + Aminoimidazole ribotide + HCO3- <=> ADP + Orthophosphate + 5-Carboxyamino-1-(5-phospho-D-ribosyl)imidazole (R07404, EC 6.3.4.18). Catalysed by 5-(carboxyamino)imidazole ribonucleotide synthase: purK (HSRCO_1315).
5-Carboxyamino-1-(5-phospho-D-ribosyl)imidazole <=> 1-(5-Phospho-D-ribosyl)-5-amino-4-imidazolecarboxylate (R07405, EC 5.4.99.18). Catalysed by 5-(carboxyamino)imidazole ribonucleotide mutase: purE (HSRCO_1316).
1-(5-Phospho-D-ribosyl)-5-amino-4-imidazolecarboxylate <=> 1-(5'-Phosphoribosyl)-5-amino-4-(N-succinocarboxamide)-imidazole. ATP + 1-(5-Phospho-D-ribosyl)-5-amino-4-imidazolecarboxylate + L-Aspartate <=> ADP + Orthophosphate + 1-(5'-Phosphoribosyl)-5-amino-4-(N-succinocarboxamide)-imidazole (R04591, EC 6.3.2.6). Catalysed by phosphoribosylaminoimidazole-succinocarboxamide synthase: purC (HSRCO_2585).
1-(5'-Phosphoribosyl)-5-amino-4-(N-succinocarboxamide)-imidazole <=> 1-(5'-Phosphoribosyl)-5-amino-4-imidazolecarboxamide. 1-(5'-Phosphoribosyl)-5-amino-4-(N-succinocarboxamide)-imidazole <=> Fumarate + 1-(5'-Phosphoribosyl)-5-amino-4-imidazolecarboxamide (R04559, EC 4.3.2.2). Catalysed by adenylosuccinate lyase: purB (HSRCO_1061).
1-(5'-Phosphoribosyl)-5-amino-4-imidazolecarboxamide <=> 1-(5'-Phosphoribosyl)-5-formamido-4-imidazolecarboxamide. 10-Formyltetrahydrofolate + 1-(5'-Phosphoribosyl)-5-amino-4-imidazolecarboxamide <=> Tetrahydrofolate + 1-(5'-Phosphoribosyl)-5-formamido-4-imidazolecarboxamide (R04560, EC 2.1.2.3). Catalysed by phosphoribosylglycinamide/phosphoribosylaminoimidazolecarboxamide formyltransferase: purH.
Very-long-chain acyl-CoA <=> Very-long-chain alpha-carboxyacyl-CoA. ATP + Very-long-chain acyl-CoA + HCO3- <=> ADP + Orthophosphate + Very-long-chain alpha-carboxyacyl-CoA (R13256, EC 6.4.1.-). Catalysed by acetyl-CoA/propionyl-CoA/long-chain acyl-CoA carboxylase, biotin carboxylase, biotin carboxyl carrier protein: HSRCO_2262.
Prephytoene diphosphate <=> all-trans-Phytoene + Diphosphate (R07270, EC 2.5.1.32). Catalysed by 15-cis-phytoene synthase: erg9.
Enzyme N6-(dihydrolipoyl)lysine + NAD+ <=> Enzyme N6-(lipoyl)lysine + NADH + H+ (R07618, EC 1.8.1.4). Catalysed by dihydrolipoyl dehydrogenase: lpd3.

Other genes on the map:
argB (HSRCO_2861): Acetylglutamate kinase [K05828; EC 2.7.2.17, 2.7.2.19]
argC (HSRCO_2860): Acetylglutamate semialdehyde dehydrogenase [K05829; EC 1.2.1.103, 1.2.1.106]
argD (HSRCO_2862): Ornithine/acetylornithine aminotransferase [K05830; EC 2.6.1.118, 2.6.1.124]

This pathway is Biosynthesis of secondary metabolites - Halanaeroarchaeum sp. HSR-CO.
KEGG pathway hahs01110

Modules complete in this genome:
Valine/isoleucine biosynthesis, pyruvate => valine / 2-oxobutanoate => isoleucine (M00019)
Cysteine biosynthesis, serine => cysteine (M00021)
Tryptophan biosynthesis, chorismate => tryptophan (M00023)
C10-C20 isoprenoid biosynthesis, bacteria (M00364)
C10-C20 isoprenoid biosynthesis, archaea (M00365)
Glyoxylate cycle (M00012)
Threonine biosynthesis, aspartate => homoserine => threonine (M00018)
Leucine biosynthesis, 2-oxoisovalerate => 2-oxoisocaproate (M00432)
C5 isoprenoid biosynthesis, mevalonate pathway, archaea (M00849)
dTDP-L-Rha biosynthesis, Glc-1P => dTDP-L-Rha (M00793)
Bacterioruberin biosynthesis, archaea, lycopene => bacterioruberin (M01041)

Related pathways:
Glycolysis / Gluconeogenesis; Citrate cycle (TCA cycle); Pentose phosphate pathway; Ascorbate and aldarate metabolism; Steroid biosynthesis; Ubiquinone and other terpenoid-quinone biosynthesis; Arginine biosynthesis; Purine metabolism; Alanine, aspartate and glutamate metabolism; Glycine, serine and threonine metabolism; Monobactam biosynthesis; Cysteine and methionine metabolism; Valine, leucine and isoleucine degradation; Valine, leucine and isoleucine biosynthesis; Lysine biosynthesis; Carbapenem biosynthesis; Histidine metabolism; Tryptophan metabolism; Phenylalanine, tyrosine and tryptophan biosynthesis; Novobiocin biosynthesis; Cyanoamino acid metabolism; Starch and sucrose metabolism; Streptomycin biosynthesis; Polyketide sugar unit biosynthesis; Acarbose and validamycin biosynthesis; Glycerophospholipid metabolism; alpha-Linolenic acid metabolism; Glyoxylate and dicarboxylate metabolism; Butanoate metabolism; Riboflavin metabolism; Pantothenate and CoA biosynthesis; Porphyrin metabolism; Terpenoid backbone biosynthesis; Carotenoid biosynthesis; Sesquiterpenoid and triterpenoid biosynthesis; Biosynthesis of various plant secondary metabolites
